GCF_016458805.1 (allons42/eBiota): Glycerophospholipid metabolism (part 2 of 2)
Organism: an organism or community that the file does not name
176 reactions and 25 genes.
The model file names no subsystems; reactions are grouped by the subsystem or pathway that their identifiers have in BiGG, VMH, KEGG or MetaCyc, so a group may be only a fragment of its pathway.

reaction | equation | compartment | EC | gene rule | PMID
2-acyl-glycerophospho-glycerol acyltransferase (n-C18:1) | 2-Acyl-sn-glycero-3-phosphoglycerol (n-C18:1) + ATP + Octadecenoate (n-C18:1) → AMP + Phosphatidylglycerol (dioctadec-11-enoyl, n-C18:1) + Diphosphate | cytosol | - | WP_124825877.1 or WP_199568707.1 | -
Diacylglycerol kinase (n-C16:1) | 1,2-Diacyl-sn-glycerol (dihexadec-9-enoyl, n-C16:1) + ATP → ADP + H+ + 1,2-dihexadec-9-enoyl-sn-glycerol 3-phosphate | cytosol | - | WP_124827585.1 | -
Glycerophosphodiester phosphodiesterase (Glycerophosphocholine) | Sn-Glycero-3-phosphocholine + H2O → Choline + Glycerol 3-phosphate + H+ | cytosol | 3.1.4.46 | WP_175751100.1 | -
Glycerol-3-phosphate acyltransferase (C12:0) | Dodecanoyl-ACP (n-C12:0ACP) + Glycerol 3-phosphate → 1-dodecanoyl-sn-glycerol 3-phosphate + Acyl carrier protein | cytosol | 2.3.1.15 | WP_004197638.1 or WP_124829280.1 | -
Glycerol-3-phosphate acyltransferase (C14:0) | Glycerol 3-phosphate + Myristoyl-ACP (n-C14:0ACP) → 1-tetradecanoyl-sn-glycerol 3-phosphate + Acyl carrier protein | cytosol | 2.3.1.15 | WP_004197638.1 or WP_124829280.1 | -
Glycerol-3-phosphate acyltransferase (C14:1) | Glycerol 3-phosphate + Cis-tetradec-7-enoyl-[acyl-carrier protein] (n-C14:1) → 1-tetradec-7-enoyl-sn-glycerol 3-phosphate + Acyl carrier protein | cytosol | 2.3.1.15 | WP_004197638.1 | -
Glycerol-3-phosphate acyltransferase (C16:0) | Glycerol 3-phosphate + Palmitoyl-ACP (n-C16:0ACP) → 1-hexadecanoyl-sn-glycerol 3-phosphate + Acyl carrier protein | cytosol | 2.3.1.15 | WP_004197638.1 or WP_124829280.1 | -
Glycerol-3-phosphate acyltransferase (C16:1) | Glycerol 3-phosphate + Cis-hexadec-9-enoyl-[acyl-carrier protein] (n-C16:1) → 1-hexadec-9-enoyl-sn-glycerol 3-phosphate + Acyl carrier protein | cytosol | 2.3.1.15 | WP_004197638.1 or WP_124829280.1 | -
Glycerol-3-phosphate acyltransferase (C18:0) | Glycerol 3-phosphate + Octadecanoyl-ACP (n-C18:0ACP) → 1-octadecanoyl-sn-glycerol 3-phosphate + Acyl carrier protein | cytosol | 2.3.1.15 | WP_004197638.1 or WP_124829280.1 | -
Glycerol-3-phosphate acyltransferase (C18:1) | Glycerol 3-phosphate + Cis-octadec-11-enoyl-[acyl-carrier protein] (n-C18:1) → 1-octadec-11-enoyl-sn-glycerol 3-phosphate + Acyl carrier protein | cytosol | 2.3.1.15 | WP_004197638.1 or WP_124829280.1 | -
Glycerol-3-phosphate dehydrogenase (NAD) | Glycerol 3-phosphate + NAD+ ⇌ Dihydroxyacetone phosphate + H+ + NADH | cytosol | 1.1.1.94 | WP_124827847.1 or WP_124828134.1 | -
Glycerol-3-phosphate dehydrogenase (NADP) | Dihydroxyacetone phosphate + H+ + NADPH → Glycerol 3-phosphate + NADP+ | cytosol | 1.1.1.94 | WP_124827847.1 | -
Glycerophosphodiester phosphodiesterase (Glycerophosphoserine) | Glycerophosphoserine + H2O → Glycerol 3-phosphate + H+ + L-Serine | cytosol | 3.1.4.46 | WP_175751100.1 | -
Glycerophosphodiester phosphodiesterase (Glycerophosphoglycerol) | Glycerophosphoglycerol + H2O → Glycerol + Glycerol 3-phosphate + H+ | cytosol | 3.1.4.46 | WP_175751100.1 | -
Glycerophosphodiester phosphodiesterase (Glycerophosphoinositol) | Sn-Glycero-3-phospho-1-inositol + H2O → Glycerol 3-phosphate + H+ + Myo-Inositol | cytosol | 3.1.4.44 | WP_175751100.1 | -
Lysophospholipase L2 (2-acylglycerophosphoethanolamine, n-C16:0) | 2-Acyl-sn-glycero-3-phosphoethanolamine (n-C16:0) + H2O → Sn-Glycero-3-phosphoethanolamine + H+ + Hexadecanoate (n-C16:0) | cytosol | 3.1.1.5 | WP_175751496.1 | -
Glycerophosphodiester phosphodiesterase (Glycerophosphoethanolamine) | Sn-Glycero-3-phosphoethanolamine + H2O → Ethanolamine + Glycerol 3-phosphate + H+ | cytosol | 3.1.4.46 | WP_175751100.1 | -
Lysophospholipase L2 (2-acylglycerophosphoethanolamine, n-C18:0) | 2-Acyl-sn-glycero-3-phosphoethanolamine (n-C18:0) + H2O → Sn-Glycero-3-phosphoethanolamine + H+ + Octadecanoate (n-C18:0) | cytosol | 3.1.1.5 | WP_175751496.1 | -
Phosphatidylglycerol phosphate phosphatase (periplasm, n-C14:0) | H2O + Phosphatidylglycerophosphate (didodecanoyl, n-C12:0) → Phosphatidylglycerol (didodecanoyl, n-C12:0) + Phosphate | periplasm | 3.1.3.27 | WP_124827173.1 | -
Cardiolipin synthase (periplasmic, n-C12:0) | 2 Phosphatidylglycerol (didodecanoyl, n-C12:0) ⇌ Cardiolipin (tetradodecanoyl, n-C12:0) + Glycerol | periplasm | - | WP_124826438.1 or WP_124828997.1 or WP_199568456.1 | -
Cardiolipin hydrolase (periplasm, n-C12:0) | Cardiolipin (tetradodecanoyl, n-C12:0) + H2O → H+ + 1,2-didodecanoyl-sn-glycerol 3-phosphate + Phosphatidylglycerol (didodecanoyl, n-C12:0) | periplasm | - | - | -
Phospholipase A2 (phosphatidate, n-C12:0) (periplasm) | H2O + 1,2-didodecanoyl-sn-glycerol 3-phosphate → 1-dodecanoyl-sn-glycerol 3-phosphate + Dodecanoate (n-C12:0) + H+ | periplasm | 3.1.1.4 | - | -
Lysophospholipase L1 (2-acylglycerophosphotidate, n-C12:0) (periplasm) | 1-dodecanoyl-sn-glycerol 3-phosphate + H2O → Dodecanoate (n-C12:0) + Glycerol 3-phosphate + H+ | periplasm | 3.1.1.5 | WP_124828435.1 | -
Phospholipase A1 (phosphatidylglycerol, n-C12:0) (periplasm) | H2O + Phosphatidylglycerol (didodecanoyl, n-C12:0) → 2-Acyl-sn-glycero-3-phosphoglycerol (n-C12:0) + Dodecanoate (n-C12:0) + H+ | periplasm | - | - | -
Phospholipase A2 (phosphatidylglycerol, n-C12:0) (periplasm) | H2O + Phosphatidylglycerol (didodecanoyl, n-C12:0) → 1-Acyl-sn-glycero-3-phosphoglycerol (n-C12:0) + Dodecanoate (n-C12:0) + H+ | periplasm | - | - | -
Lysophospholipase L1 (2-acylglycerophosphoglycerol, n-C12:0) (periplasm) | 1-Acyl-sn-glycero-3-phosphoglycerol (n-C12:0) + H2O → Dodecanoate (n-C12:0) + Glycerophosphoglycerol + H+ | periplasm | - | WP_124828435.1 | -
Cardiolipin synthase (periplasmic, n-C14:0) | 2 Phosphatidylglycerol (ditetradecanoyl, n-C14:0) ⇌ Cardiolipin (tetratetradecanoyl, n-C14:0) + Glycerol | periplasm | - | WP_124826438.1 or WP_124828997.1 | -
Cardiolipin hydrolase (periplasm, n-C14:0) | Cardiolipin (tetratetradecanoyl, n-C14:0) + H2O → H+ + 1,2-ditetradecanoyl-sn-glycerol 3-phosphate + Phosphatidylglycerol (ditetradecanoyl, n-C14:0) | periplasm | - | - | -
Phospholipase A2 (phosphatidate, n-C14:0) (periplasm) | H2O + 1,2-ditetradecanoyl-sn-glycerol 3-phosphate → 1-tetradecanoyl-sn-glycerol 3-phosphate + H+ + Tetradecanoate (n-C14:0) | periplasm | 3.1.1.4 | - | -
Lysophospholipase L1 (2-acylglycerophosphotidate, n-C14:0) (periplasm) | 1-tetradecanoyl-sn-glycerol 3-phosphate + H2O → Glycerol 3-phosphate + H+ + Tetradecanoate (n-C14:0) | periplasm | 3.1.1.5 | WP_124828435.1 | -
Phospholipase A1 (phosphatidylglycerol, n-C14:0) (periplasm) | H2O + Phosphatidylglycerol (ditetradecanoyl, n-C14:0) → 2-Acyl-sn-glycero-3-phosphoglycerol (n-C14:0) + H+ + Tetradecanoate (n-C14:0) | periplasm | - | - | -
Phospholipase A2 (phosphatidylglycerol, n-C14:0) (periplasm) | H2O + Phosphatidylglycerol (ditetradecanoyl, n-C14:0) → 1-Acyl-sn-glycero-3-phosphoglycerol (n-C14:0) + H+ + Tetradecanoate (n-C14:0) | periplasm | - | - | -
Lysophospholipase L1 (2-acylglycerophosphoglycerol, n-C14:0) (periplasm) | 1-Acyl-sn-glycero-3-phosphoglycerol (n-C14:0) + H2O → Glycerophosphoglycerol + H+ + Tetradecanoate (n-C14:0) | periplasm | - | WP_124828435.1 | -
Cardiolipin synthase (periplasmic, n-C14:1) | 2 Phosphatidylglycerol (ditetradec-7-enoyl, n-C14:1) ⇌ Cardiolipin (tetratetradec-7-enoyl, n-C14:1) + Glycerol | periplasm | - | WP_124826438.1 or WP_124828997.1 | -
Cardiolipin hydrolase (periplasm, n-C14:1) | Cardiolipin (tetratetradec-7-enoyl, n-C14:1) + H2O → H+ + 1,2-ditetradec-7-enoyl-sn-glycerol 3-phosphate + Phosphatidylglycerol (ditetradec-7-enoyl, n-C14:1) | periplasm | - | - | -
Phospholipase A2 (phosphatidate, n-C14:1) (periplasm) | H2O + 1,2-ditetradec-7-enoyl-sn-glycerol 3-phosphate → 1-tetradec-7-enoyl-sn-glycerol 3-phosphate + H+ + Tetradecenoate (n-C14:1) | periplasm | 3.1.1.4 | - | -
Lysophospholipase L1 (2-acylglycerophosphotidate, n-C14:1) (periplasm) | 1-tetradec-7-enoyl-sn-glycerol 3-phosphate + H2O → Glycerol 3-phosphate + H+ + Tetradecenoate (n-C14:1) | periplasm | 3.1.1.5 | WP_124828435.1 | -
Phospholipase A1 (phosphatidylglycerol, n-C14:1) (periplasm) | H2O + Phosphatidylglycerol (ditetradec-7-enoyl, n-C14:1) → 2-Acyl-sn-glycero-3-phosphoglycerol (n-C14:1) + H+ + Tetradecenoate (n-C14:1) | periplasm | - | - | -
Cardiolipin synthase (periplasmic, n-C16:0) | 2 Phosphatidylglycerol (dihexadecanoyl, n-C16:0) ⇌ Cardiolipin (tetrahexadecanoyl, n-C16:0) + Glycerol | periplasm | - | WP_124826438.1 or WP_124828997.1 or WP_199568456.1 | -
Cardiolipin hydrolase (periplasm, n-C16:0) | Cardiolipin (tetrahexadecanoyl, n-C16:0) + H2O → H+ + 1,2-dihexadecanoyl-sn-glycerol 3-phosphate + Phosphatidylglycerol (dihexadecanoyl, n-C16:0) | periplasm | - | - | -
Phospholipase A2 (phosphatidate, n-C16:0) (periplasm) | H2O + 1,2-dihexadecanoyl-sn-glycerol 3-phosphate → 1-hexadecanoyl-sn-glycerol 3-phosphate + H+ + Hexadecanoate (n-C16:0) | periplasm | 3.1.1.4 | - | -
Lysophospholipase L1 (2-acylglycerophosphotidate, n-C16:0) (periplasm) | 1-hexadecanoyl-sn-glycerol 3-phosphate + H2O → Glycerol 3-phosphate + H+ + Hexadecanoate (n-C16:0) | periplasm | 3.1.1.5 | WP_124828435.1 | -
Phospholipase A1 (phosphatidylglycerol, n-C16:0) (periplasm) | H2O + Phosphatidylglycerol (dihexadecanoyl, n-C16:0) → 2-Acyl-sn-glycero-3-phosphoglycerol (n-C16:0) + H+ + Hexadecanoate (n-C16:0) | periplasm | - | - | -
Phospholipase A2 (phosphatidylglycerol, n-C16:0) (periplasm) | H2O + Phosphatidylglycerol (dihexadecanoyl, n-C16:0) → 1-Acyl-sn-glycero-3-phosphoglycerol (n-C16:0) + H+ + Hexadecanoate (n-C16:0) | periplasm | - | - | -
Lysophospholipase L1 (2-acylglycerophosphoglycerol, n-C16:0) (periplasm) | 1-Acyl-sn-glycero-3-phosphoglycerol (n-C16:0) + H2O → Glycerophosphoglycerol + H+ + Hexadecanoate (n-C16:0) | periplasm | - | WP_124828435.1 | -
Cardiolipin synthase (periplasmic, n-C16:1) | 2 Phosphatidylglycerol (dihexadec-9-enoyl, n-C16:1) ⇌ Cardiolipin (tetrahexadec-9-enoyl, n-C16:1) + Glycerol | periplasm | - | WP_124826438.1 or WP_124828997.1 or WP_199568456.1 | -
Cardiolipin hydrolase (periplasm, n-C16:1) | Cardiolipin (tetrahexadec-9-enoyl, n-C16:1) + H2O → H+ + 1,2-dihexadec-9-enoyl-sn-glycerol 3-phosphate + Phosphatidylglycerol (dihexadec-9-enoyl, n-C16:1) | periplasm | - | - | -
Phospholipase A2 (phosphatidate, n-C16:1) (periplasm) | H2O + 1,2-dihexadec-9-enoyl-sn-glycerol 3-phosphate → 1-hexadec-9-enoyl-sn-glycerol 3-phosphate + H+ + Hexadecenoate (n-C16:1) | periplasm | - | - | -
Lysophospholipase L1 (2-acylglycerophosphotidate, n-C16:1) (periplasm) | 1-hexadec-9-enoyl-sn-glycerol 3-phosphate + H2O → Glycerol 3-phosphate + H+ + Hexadecenoate (n-C16:1) | periplasm | - | WP_124828435.1 | -
Phospholipase A1 (phosphatidylglycerol, n-C16:1) (periplasm) | H2O + Phosphatidylglycerol (dihexadec-9-enoyl, n-C16:1) → 2-Acyl-sn-glycero-3-phosphoglycerol (n-C16:1) + H+ + Hexadecenoate (n-C16:1) | periplasm | - | - | -
Phospholipase A2 (phosphatidylglycerol, n-C16:1) (periplasm) | H2O + Phosphatidylglycerol (dihexadec-9-enoyl, n-C16:1) → 1-Acyl-sn-glycero-3-phosphoglycerol (n-C16:1) + H+ + Hexadecenoate (n-C16:1) | periplasm | - | - | -
Lysophospholipase L1 (2-acylglycerophosphoglycerol, n-C16:1) (periplasm) | 1-Acyl-sn-glycero-3-phosphoglycerol (n-C16:1) + H2O → Glycerophosphoglycerol + H+ + Hexadecenoate (n-C16:1) | periplasm | - | WP_124828435.1 | -
Cardiolipin synthase (periplasmic, n-C18:0) | 2 Phosphatidylglycerol (dioctadecanoyl, n-C18:0) ⇌ Cardiolipin (tetraoctadecanoyl, n-C18:0) + Glycerol | periplasm | - | WP_124826438.1 or WP_124828997.1 or WP_199568456.1 | -
Cardiolipin hydrolase (periplasm, n-C18:0) | Cardiolipin (tetraoctadecanoyl, n-C18:0) + H2O → H+ + 1,2-dioctadecanoyl-sn-glycerol 3-phosphate + Phosphatidylglycerol (dioctadecanoyl, n-C18:0) | periplasm | - | - | -
Phospholipase A2 (phosphatidate, n-C18:0) (periplasm) | H2O + 1,2-dioctadecanoyl-sn-glycerol 3-phosphate → 1-octadecanoyl-sn-glycerol 3-phosphate + H+ + Octadecanoate (n-C18:0) | periplasm | 3.1.1.4 | - | -
Lysophospholipase L1 (2-acylglycerophosphotidate, n-C18:0) (periplasm) | 1-octadecanoyl-sn-glycerol 3-phosphate + H2O → Glycerol 3-phosphate + H+ + Octadecanoate (n-C18:0) | periplasm | 3.1.1.5 | WP_124828435.1 | -
Phospholipase A1 (phosphatidylglycerol, n-C18:0) (periplasm) | H2O + Phosphatidylglycerol (dioctadecanoyl, n-C18:0) → 2-Acyl-sn-glycero-3-phosphoglycerol (n-C18:0) + H+ + Octadecanoate (n-C18:0) | periplasm | - | - | -
Phospholipase A2 (phosphatidylglycerol, n-C18:0) (periplasm) | H2O + Phosphatidylglycerol (dioctadecanoyl, n-C18:0) → 1-Acyl-sn-glycero-3-phosphoglycerol (n-C18:0) + H+ + Octadecanoate (n-C18:0) | periplasm | - | - | -
Lysophospholipase L1 (2-acylglycerophosphoglycerol, n-C18:0) (periplasm) | 1-Acyl-sn-glycero-3-phosphoglycerol (n-C18:0) + H2O → Glycerophosphoglycerol + H+ + Octadecanoate (n-C18:0) | periplasm | - | WP_124828435.1 | -
Cardiolipin synthase (periplasmic, n-C18:1) | 2 Phosphatidylglycerol (dioctadec-11-enoyl, n-C18:1) ⇌ Cardiolipin (tetraoctadec-11-enoyl, n-C18:1) + Glycerol | periplasm | - | WP_124826438.1 or WP_124828997.1 or WP_199568456.1 | -
Cardiolipin hydrolase (periplasm, n-C18:1) | Cardiolipin (tetraoctadec-11-enoyl, n-C18:1) + H2O → H+ + 1,2-dioctadec-11-enoyl-sn-glycerol 3-phosphate + Phosphatidylglycerol (dioctadec-11-enoyl, n-C18:1) | periplasm | - | - | -
Phospholipase A2 (phosphatidate, n-C18:1) (periplasm) | H2O + 1,2-dioctadec-11-enoyl-sn-glycerol 3-phosphate → 1-octadec-11-enoyl-sn-glycerol 3-phosphate + H+ + Octadecenoate (n-C18:1) | periplasm | - | - | -
Lysophospholipase L1 (2-acylglycerophosphotidate, n-C18:1) (periplasm) | 1-octadec-11-enoyl-sn-glycerol 3-phosphate + H2O → Glycerol 3-phosphate + H+ + Octadecenoate (n-C18:1) | periplasm | - | WP_124828435.1 | -
Phospholipase A1 (phosphatidylglycerol, n-C18:1) (periplasm) | H2O + Phosphatidylglycerol (dioctadec-11-enoyl, n-C18:1) → 2-Acyl-sn-glycero-3-phosphoglycerol (n-C18:1) + H+ + Octadecenoate (n-C18:1) | periplasm | - | - | -
Phospholipase A2 (phosphatidylglycerol, n-C18:1) (periplasm) | H2O + Phosphatidylglycerol (dioctadec-11-enoyl, n-C18:1) → 1-Acyl-sn-glycero-3-phosphoglycerol (n-C18:1) + H+ + Octadecenoate (n-C18:1) | periplasm | - | - | -
Lysophospholipase L1 (2-acylglycerophosphoglycerol, n-C18:1) (periplasm) | 1-Acyl-sn-glycero-3-phosphoglycerol (n-C18:1) + H2O → Glycerophosphoglycerol + H+ + Octadecenoate (n-C18:1) | periplasm | - | WP_124828435.1 | -
Phosphatidylglycerol phosphate phosphatase (periplasm, n-C14:0) | H2O + Phosphatidylglycerophosphate (ditetradecanoyl, n-C14:0) → Phosphatidylglycerol (ditetradecanoyl, n-C14:0) + Phosphate | periplasm | - | WP_124827173.1 | -
Phosphatidylglycerol phosphate phosphatase (periplasm, n-C14:1) | H2O + Phosphatidylglycerophosphate (ditetradec-7-enoyl, n-C14:1) → Phosphatidylglycerol (ditetradec-7-enoyl, n-C14:1) + Phosphate | periplasm | - | WP_124827173.1 | -
Phosphatidylglycerol phosphate phosphatase (periplasm, n-C16:0) | H2O + Phosphatidylglycerophosphate (dihexadecanoyl, n-C16:0) → Phosphatidylglycerol (dihexadecanoyl, n-C16:0) + Phosphate | periplasm | 3.1.3.27 | WP_124827173.1 | -
Phosphatidylglycerol phosphate phosphatase (periplasm, n-C16:1) | H2O + Phosphatidylglycerophosphate (dihexadec-9-enoyl, n-C16:1) → Phosphatidylglycerol (dihexadec-9-enoyl, n-C16:1) + Phosphate | periplasm | 3.1.3.27 | WP_124827173.1 | -
Phosphatidylglycerol phosphate phosphatase (periplasm, n-C18:0) | H2O + Phosphatidylglycerophosphate (dioctadecanoyl, n-C18:0) → Phosphatidylglycerol (dioctadecanoyl, n-C18:0) + Phosphate | periplasm | 3.1.3.27 | WP_124827173.1 | -
Phosphatidylglycerol phosphate phosphatase (periplasm, n-C18:1) | H2O + Phosphatidylglycerophosphate (dioctadec-11-enoyl, n-C18:1) → Phosphatidylglycerol (dioctadec-11-enoyl, n-C18:1) + Phosphate | periplasm | 3.1.3.27 | WP_124827173.1 | -
Phospholipase A1 (phosphatidylethanolamine, n-C12:0) (periplasm) | H2O + Phosphatidylethanolamine (didodecanoyl, n-C12:0) → 2-Acyl-sn-glycero-3-phosphoethanolamine (n-C12:0) + Dodecanoate (n-C12:0) + H+ | periplasm | - | - | -
Phospholipase A1 (phosphatidylethanolamine, n-C14:0) (periplasm) | H2O + Phosphatidylethanolamine (ditetradecanoyl, n-C14:0) → 2-Acyl-sn-glycero-3-phosphoethanolamine (n-C14:0) + H+ + Tetradecanoate (n-C14:0) | periplasm | - | - | -
Phospholipase A1 (phosphatidylethanolamine, n-C14:1) (periplasm) | H2O + Phosphatidylethanolamine (ditetradec-7-enoyl, n-C14:1) → 2-Acyl-sn-glycero-3-phosphoethanolamine (n-C14:1) + H+ + Tetradecenoate (n-C14:1) | periplasm | - | - | -
Phospholipase A1 (phosphatidylethanolamine, n-C16:0) (periplasm) | H2O + Phosphatidylethanolamine (dihexadecanoyl, n-C16:0) → 2-Acyl-sn-glycero-3-phosphoethanolamine (n-C16:0) + H+ + Hexadecanoate (n-C16:0) | periplasm | 3.1.1.32 | - | -
Phospholipase A1 (phosphatidylethanolamine, n-C16:1) (periplasm) | H2O + Phosphatidylethanolamine (dihexadec-9enoyl, n-C16:1) → 2-Acyl-sn-glycero-3-phosphoethanolamine (n-C16:1) + H+ + Hexadecenoate (n-C16:1) | periplasm | - | - | -
Phospholipase A1 (phosphatidylethanolamine, n-C18:0) (periplasm) | H2O + Phosphatidylethanolamine (dioctadecanoyl, n-C18:0) → 2-Acyl-sn-glycero-3-phosphoethanolamine (n-C18:0) + H+ + Octadecanoate (n-C18:0) | periplasm | 3.1.1.32 | - | -
Phospholipase A1 (phosphatidylethanolamine, n-C18:1) (periplasm) | H2O + Phosphatidylethanolamine (dioctadec-11-enoyl, n-C18:1) → 2-Acyl-sn-glycero-3-phosphoethanolamine (n-C18:1) + H+ + Octadecenoate (n-C18:1) | periplasm | - | - | -
Phospholipase A2 (phosphatidylethanolamine, n-C12:0) (periplasm) | H2O + Phosphatidylethanolamine (didodecanoyl, n-C12:0) → 1-Acyl-sn-glycero-3-phosphoethanolamine (n-C12:0) + Dodecanoate (n-C12:0) + H+ | periplasm | - | - | -
Lysophospholipase L1 (2-acylglycerophosphoethanolamine, n-C12:0) (periplasm) | 1-Acyl-sn-glycero-3-phosphoethanolamine (n-C12:0) + H2O → Dodecanoate (n-C12:0) + Sn-Glycero-3-phosphoethanolamine + H+ | periplasm | - | WP_124828435.1 | -
Phospholipase A2 (phosphatidylethanolamine, n-C14:0) (periplasm) | H2O + Phosphatidylethanolamine (ditetradecanoyl, n-C14:0) → 1-Acyl-sn-glycero-3-phosphoethanolamine (n-C14:0) + H+ + Tetradecanoate (n-C14:0) | periplasm | - | - | -
Lysophospholipase L1 (2-acylglycerophosphoethanolamine, n-C14:0) (periplasm) | 1-Acyl-sn-glycero-3-phosphoethanolamine (n-C14:0) + H2O → Sn-Glycero-3-phosphoethanolamine + H+ + Tetradecanoate (n-C14:0) | periplasm | - | WP_124828435.1 | -
Phospholipase A2 (phosphatidylethanolamine, n-C14:1) (periplasm) | H2O + Phosphatidylethanolamine (ditetradec-7-enoyl, n-C14:1) → 1-Acyl-sn-glycero-3-phosphoethanolamine (n-C14:1) + H+ + Tetradecenoate (n-C14:1) | periplasm | - | - | -
Lysophospholipase L1 (2-acylglycerophosphoethanolamine, n-C14:1) (periplasm) | 1-Acyl-sn-glycero-3-phosphoethanolamine (n-C14:1) + H2O → Sn-Glycero-3-phosphoethanolamine + H+ + Tetradecenoate (n-C14:1) | periplasm | - | WP_124828435.1 | -
Phospholipase A2 (phosphatidylethanolamine, n-C18:1) (periplasm) | H2O + Phosphatidylethanolamine (dioctadec-11-enoyl, n-C18:1) → 1-Acyl-sn-glycero-3-phosphoethanolamine (n-C18:1) + H+ + Octadecenoate (n-C18:1) | periplasm | - | - | -
Lysophospholipase L1 (2-acylglycerophosphoethanolamine, n-C18:1) (periplasm) | 1-Acyl-sn-glycero-3-phosphoethanolamine (n-C18:1) + H2O → Sn-Glycero-3-phosphoethanolamine + H+ + Octadecenoate (n-C18:1) | periplasm | - | WP_124828435.1 | -